One subsystem of SRR9275132.asm1 (Gibbons-Lab/2021_microbiome_course_data), a genome-scale metabolic model of an organism or community that the file does not name: 17 reactions and 33 genes.
The model file names no subsystems; reactions are grouped by the subsystem or pathway that their identifiers have in BiGG, VMH, KEGG or MetaCyc, so a group may be only a fragment of its pathway.

1. 3-sulfino-alanine transaminase (irreversible), EC 2.6.1.1
   3-Sulfino-L-alanine + 2-Oxoglutarate + H+ <=> 3-Sulfinopyruvate + L-Glutamate  (cytosol)
   Genes: k141_1031_5 or k141_284_31 or k141_342_156
   MetaNetX MNXR94980

2. Alanyl aminopeptidase (cys-gly), EC 3.4.11.1, 3.4.11.2, 3.4.11.23, 3.4.13.-, 3.4.13.18
   Cys Gly + H2O => L-Cysteine + Glycine  (cytosol)
   Genes: k141_100_2 or k141_238_94 or k141_434_4 or k141_554_30 or k141_841_5 or k141_847_252 or k141_932_48 or (k141_127_48 and k141_67_2 and k141_802_8 and k141_841_5)
   Rhea 28783, 28784; KEGG R00899; MetaNetX MNXR95828

3. Cysteine Desulfhydrase, EC 4.4.1.1, 4.4.1.28, 4.4.1.8
   L-Cysteine + H2O => Hydrogen sulfide + Ammonium + Pyruvate  (cytosol)
   Genes: k141_284_139 or k141_284_27 or k141_55_2 or k141_680_94
   Rhea 24931, 24932; KEGG R00782; MetaNetX MNXR96994

4. Cysteine synthase, EC 2.5.1.47, 2.5.1.65
   O-Acetyl-L-serine + Hydrogen sulfide => Acetate + L-Cysteine + H+  (cytosol)
   Genes: k141_135_39 or k141_48_3 or k141_680_94
   Rhea 14829, 14830; KEGG R00897; MetaNetX MNXR97007

5. Cysteine desulfurase
   L-Cysteine <=> L-Alanine + Sulfur  (cytosol)
   Genes: k141_434_4
   MetaNetX MNXR138195

6. Cysteine transaminase, EC 2.6.1.1, 2.6.1.3
   2-Oxoglutarate + L-Cysteine => L-Glutamate + Mercaptopyruvate  (cytosol)
   Genes: k141_1031_5 or k141_284_31 or k141_323_1 or k141_342_156 or k141_919_21
   Rhea 17441, 17442; KEGG R00895, R00896; MetaNetX MNXR96990

7. Cysteine synthase, EC 2.5.1.47, 2.5.1.65
   O-Acetyl-L-serine + Hydrogen sulfide => Acetate + L-Cysteine + H+  (cytosol)
   Genes: k141_135_39 or k141_48_3
   Rhea 14829, 14830; KEGG R00897; MetaNetX MNXR97007

8. ASPA2
   3-Sulfino-L-alanine + 2-Oxoglutarate + H+ => 3-Sulfinopyruvate + L-Glutamate  (cytosol)
   Genes: k141_919_21

9. Sulfate adenyltransferase, EC 2.7.7.4
   ATP + GTP + H2O + Sulfate => Adenosine 5'-phosphosulfate + GDP + Phosphate + Diphosphate  (cytosol)
   Genes: k141_135_27 and k141_135_28
   MetaNetX MNXR104241

10. Adenylyl-sulfate kinase, EC 2.7.1.25
   Adenosine 5'-phosphosulfate + ATP => ADP + H+ + 3'-Phosphoadenylyl sulfate  (cytosol)
   Genes: k141_135_26 or k141_135_28 or (k141_135_27 and k141_135_28)
   Rhea 24152, 24153; KEGG R00509; MetaNetX MNXR95159

11. Phosphoadenylyl-sulfate reductase (thioredoxin), EC 1.8.4.8
   3'-Phosphoadenylyl sulfate + Reduced thioredoxin => 2 H+ + Adenosine 3',5'-bisphosphate + Sulfite + Oxidized thioredoxin  (cytosol)
   Genes: k141_148_89 or k141_554_27 or k141_847_212
   KEGG R02021; MetaNetX MNXR102376

12. 3',5'-bisphosphate nucleotidase, EC 3.1.3.7, 3.1.3.97
   H2O + Adenosine 3',5'-bisphosphate => AMP + Phosphate  (cytosol)
   Genes: k141_135_24 or k141_448_1
   Rhea 10040, 10041; KEGG R00188; MetaNetX MNXR96321

13. Sulfite reductase (NADPH2), EC 1.8.1.2
   5 H+ + 3 NADPH + Sulfite => 3 H2O + Hydrogen sulfide + 3 NADP+  (cytosol)
   Genes: k141_606_15 or k141_802_66
   Rhea 13801, 13802; KEGG R00858; MetaNetX MNXR104650

14. Serine O-acetyltransferase, EC 2.3.1.30
   Acetyl-CoA + L-Serine <=> O-Acetyl-L-serine + CoA  (cytosol)
   Genes: k141_1046_2 or k141_386_214
   Rhea 24560, 24561; KEGG R00586; MetaNetX MNXR104275

15. Cysteine synthase  Thiosulfate, EC 2.5.1.47, 2.5.1.49, 4.2.99.8
   O-Acetyl-L-serine + Reduced thioredoxin + Thiosulfate => Acetate + L-Cysteine + H+ + Sulfite + Oxidized thioredoxin  (cytosol)
   Genes: k141_48_3 or k141_680_94
   KEGG R04859; MetaNetX MNXR95636

16. O-acetyl-L-serine sulfhydrylase, EC 2.5.1.47
   O-Acetyl-L-serine + Thiosulfate => Acetate + S-Sulfo-L-cysteine  (cytosol)
   Genes: k141_135_39 or k141_48_3
   Rhea 30891, 30892; KEGG R03132; MetaNetX MNXR95415

17. S-sulfo-L-cysteine sulfite lyase
   2 Reduced glutathione + S-Sulfo-L-cysteine => L-Cysteine + Oxidized glutathione + H+ + Sulfite  (cytosol)
   MetaNetX MNXR104299

Subsystem: Cysteine Metabolism